De Novo Triacylglycerol Biosynthesis TG(a-25:0/i-16:0/i-17:0) (SMP0107202, PW108243)

Organism: Rattus norvegicus
Category: Metabolic

Description:
A triglyceride (TG, triacylglycerol, TAG, or triacylglyceride) is an ester derived from glycerol and three fatty acids. Triglycerides are the main constituents of body fat in humans and other animals, as well as vegetable fat. They are also present in the blood to enable the bidirectional transference of adipose fat and blood glucose from the liver, and are a major component of human skin oils (Wikipedia). De novo biosynthesis of triglycerides is also known as the phosphatidic acid pathway, and it is mainly associated with the liver and adipose tissue. All membrane-localized enzymes are coloured dark green in the image. First, dihydroxyacetone phosphate (or glycerone phosphate) from glycolysis is used by the cytosolic enzyme glycerol-3-phosphate dehydrogenase [NAD(+)] to synthesize sn-glycerol 3-phosphate. Second, the mitochondrial outer membrane enzyme glycerol-3-phosphate acyltransferase esterifies an acyl-group to the sn-1 position of sn-glycerol 3-phosphate to form 1-acyl-sn-glycerol 3-phosphate (lysophosphatidic acid or LPA). The next three steps are localized to the endoplasmic reticulum membrane. The enzyme 1-acyl-sn-glycerol-3-phosphate acyltransferase converts LPA into phosphatidic acid (1,2-diacyl-sn-glycerol 3-phosphate) by esterifying an acyl-group to the sn-2 position of the glycerol backbone. Next, magnesium-dependent phosphatidate phosphatase catalyzes the conversion of phosphatidic acid into diacylglycerol. Last, the enzyme diacylglycerol O-acyltransferase synthesizes triacylglycerol from diacylglycerol and a fatty acyl-CoA.

Proteins:
Glycerol-3-phosphate dehydrogenase [NAD(+)] (Gpd1l, D3ZAP9); Glycerol-3-phosphate acyltransferase 2, mitochondrial (Gpat2, D3ZI76); 1-acylglycerol-3-phosphate O-acyltransferase 1; Lipin 2; Diacylglycerol O-acyltransferase 1 (Dgat1, Q9ERM3)

Metabolites:
Anteisopentacosanoyl-CoA; Coenzyme A; DG(a-25:0/i-16:0/0:0); Dihydroxyacetone phosphate; Glycerol 3-phosphate; Hydrogen Ion; Isoheptadecanoyl-CoA; Isohexadecanoyl-CoA; LPA(a-25:0/0:0); NAD; NADH; PA(a-25:0/i-16:0); Phosphate; TG(a-25:0/i-16:0/i-17:0); Water

Reactions:
1. NADH + Dihydroxyacetone phosphate + Hydrogen Ion => NAD + Glycerol 3-phosphate; enzyme: Glycerol-3-phosphate dehydrogenase [NAD(+)], cytoplasmic (Gpd1l)
2. Anteisopentacosanoyl-CoA + Glycerol 3-phosphate => Coenzyme A + LPA(a-25:0/0:0); enzyme: Glycerol-3-phosphate acyltransferase 2, mitochondrial (Gpat2)
3. Transport: LPA(a-25:0/0:0) [Mitochondrial Outer Membrane] => LPA(a-25:0/0:0) [Endoplasmic Reticulum Membrane]
4. LPA(a-25:0/0:0) + Isohexadecanoyl-CoA => Coenzyme A + PA(a-25:0/i-16:0); enzyme: 1-acylglycerol-3-phosphate O-acyltransferase 1
5. Water + PA(a-25:0/i-16:0) => Phosphate + DG(a-25:0/i-16:0/0:0); enzyme: Lipin 2
6. Isoheptadecanoyl-CoA + DG(a-25:0/i-16:0/0:0) => Coenzyme A + TG(a-25:0/i-16:0/i-17:0); enzyme: Diacylglycerol O-acyltransferase (Dgat1)

Linked pathways:
Glycolysis via Dihydroxyacetone phosphate